Reactions with no subsystem in an organism or community that the file does not name (part 55 of 106)
Subsystem of modelKMX_Amylase (edkerk/pcSecYeastSpecies), a genome-scale metabolic model of an organism or community that the file does not name. It holds 17128 reactions and 738 genes.

12295. Biding of KLMA_20272-SRPC-SRC to the translocator SEC61C alternative SRCPC and SRC dissociation
   2 H2O + 2 GTP + KLMA 20272 translocate 2 -> H+ + 2 phosphate + 2 GDP + KLMA 20272 translocate 3  (cytoplasm)

12296. KLMA_20276 folding into c
   KLMA 20276 peptide -> KLMA 20276 folding  (cytoplasm)

12297. KLMA_20276 Misfolding
   KLMA 20276 folding -> KLMA 20276 misfolding  (cytoplasm)

12298. KLMA_20276 Misfolding
   KLMA 20276 misfolding -> KLMA 20276 subunit  (cytoplasm)

12299. r_KLMA_20276_subunit_degradation
   799 ATP + 799 H2O + KLMA 20276 subunit -> 799 H+ + 799 ADP + 799 phosphate + 31 L-glycine + 49 L-serine + 45 L-glutamate + 27 L-glutamine + 41 L-aspartate + 30 L-alanine + 29 L-asparagine + 25 L-arginine + 28 L-threonine + 12 L-cysteine + 13 L-tryptophan + 13 L-methionine + 66 L-leucine + 35 L-valine + 38 L-isoleucine + 35 L-lysine + 35 L-proline + 17 L-histidine + 25 L-phenylalanine + 22 L-tyrosine  (cytoplasm)

12300. KLMA_20284 signal peptide recognition
   KLMA 20284 peptide -> KLMA 20284 translocate 1  (cytoplasm)

12301. KLMA_20284 signal peptide recognition
   KLMA 20284 translocate 1 -> KLMA 20284 translocate 2  (cytoplasm)

12302. Biding of KLMA_20284-SRPC-SRC to the translocator SEC61C SRCPC and SRC dissociation
   2 H2O + 2 GTP + KLMA 20284 translocate 2 -> H+ + 2 phosphate + 2 GDP + KLMA 20284 translocate 3  (cytoplasm)

12303. Biding of KLMA_20284-SRPC-SRC to the translocator SEC61C alternative SRCPC and SRC dissociation
   2 H2O + 2 GTP + KLMA 20284 translocate 2 -> H+ + 2 phosphate + 2 GDP + KLMA 20284 translocate 3  (cytoplasm)

12304. KLMA_20288 folding into c
   KLMA 20288 peptide -> KLMA 20288 folding  (cytoplasm)

12305. KLMA_20288 Misfolding
   KLMA 20288 folding -> KLMA 20288 misfolding  (cytoplasm)

12306. KLMA_20288 Misfolding
   KLMA 20288 misfolding -> KLMA 20288 subunit  (cytoplasm)

12307. r_KLMA_20288_subunit_degradation
   640 ATP + 640 H2O + KLMA 20288 subunit -> 640 H+ + 640 ADP + 640 phosphate + 34 L-glycine + 35 L-serine + 31 L-glutamate + 11 L-glutamine + 36 L-aspartate + 34 L-alanine + 22 L-asparagine + 13 L-arginine + 32 L-threonine + 2 L-cysteine + 4 L-tryptophan + 7 L-methionine + 49 L-leucine + 38 L-valine + 41 L-isoleucine + 42 L-lysine + 20 L-proline + 13 L-histidine + 16 L-phenylalanine + 14 L-tyrosine  (cytoplasm)

12308. KLMA_20290 folding into c
   KLMA 20290 peptide -> KLMA 20290 folding  (cytoplasm)

12309. KLMA_20290 Misfolding
   KLMA 20290 folding -> KLMA 20290 misfolding  (cytoplasm)

12310. KLMA_20290 Misfolding
   KLMA 20290 misfolding -> KLMA 20290 subunit  (cytoplasm)

12311. r_KLMA_20290_subunit_degradation
   445 ATP + 445 H2O + KLMA 20290 subunit -> 445 H+ + 445 ADP + 445 phosphate + 28 L-glycine + 19 L-serine + 22 L-glutamate + 7 L-glutamine + 22 L-aspartate + 33 L-alanine + 8 L-asparagine + 19 L-arginine + 9 L-threonine + 9 L-cysteine + 2 L-tryptophan + 8 L-methionine + 33 L-leucine + 21 L-valine + 27 L-isoleucine + 20 L-lysine + 19 L-proline + 10 L-histidine + 14 L-phenylalanine + 14 L-tyrosine  (cytoplasm)

12312. KLMA_20296 folding into c
   KLMA 20296 peptide -> KLMA 20296 folding  (cytoplasm)

12313. KLMA_20296 Misfolding
   KLMA 20296 folding -> KLMA 20296 misfolding  (cytoplasm)

12314. KLMA_20296 Misfolding
   KLMA 20296 misfolding -> KLMA 20296 subunit  (cytoplasm)

12315. r_KLMA_20296_subunit_degradation
   462 ATP + 462 H2O + KLMA 20296 subunit -> 462 H+ + 462 ADP + 462 phosphate + 24 L-glycine + 36 L-serine + 19 L-glutamate + 7 L-glutamine + 23 L-aspartate + 24 L-alanine + 14 L-asparagine + 19 L-arginine + 26 L-threonine + 3 L-cysteine + 3 L-tryptophan + 9 L-methionine + 21 L-leucine + 23 L-valine + 31 L-isoleucine + 23 L-lysine + 17 L-proline + 9 L-histidine + 12 L-phenylalanine + 14 L-tyrosine  (cytoplasm)

12316. KLMA_20304 folding into c
   KLMA 20304 peptide -> KLMA 20304 folding  (cytoplasm)

12317. KLMA_20304 Misfolding
   KLMA 20304 folding -> KLMA 20304 misfolding  (cytoplasm)

12318. KLMA_20304 Misfolding
   KLMA 20304 misfolding -> KLMA 20304 subunit  (cytoplasm)

12319. r_KLMA_20304_subunit_degradation
   464 ATP + 464 H2O + KLMA 20304 subunit -> 464 H+ + 464 ADP + 464 phosphate + 28 L-glycine + 38 L-serine + 14 L-glutamate + 21 L-glutamine + 18 L-aspartate + 25 L-alanine + 12 L-asparagine + 6 L-arginine + 25 L-threonine + 4 L-cysteine + 3 L-tryptophan + 5 L-methionine + 36 L-leucine + 34 L-valine + 24 L-isoleucine + 25 L-lysine + 11 L-proline + 7 L-histidine + 13 L-phenylalanine + 9 L-tyrosine  (cytoplasm)

12320. KLMA_20305 folding into c
   KLMA 20305 peptide -> KLMA 20305 folding  (cytoplasm)

12321. KLMA_20305 Misfolding
   KLMA 20305 folding -> KLMA 20305 misfolding  (cytoplasm)

12322. KLMA_20305 Misfolding
   KLMA 20305 misfolding -> KLMA 20305 subunit  (cytoplasm)

12323. r_KLMA_20305_subunit_degradation
   609 ATP + 609 H2O + KLMA 20305 subunit -> 609 H+ + 609 ADP + 609 phosphate + 36 L-glycine + 28 L-serine + 34 L-glutamate + 17 L-glutamine + 22 L-aspartate + 38 L-alanine + 19 L-asparagine + 23 L-arginine + 24 L-threonine + 4 L-cysteine + 2 L-tryptophan + 12 L-methionine + 39 L-leucine + 32 L-valine + 29 L-isoleucine + 33 L-lysine + 26 L-proline + 13 L-histidine + 18 L-phenylalanine + 21 L-tyrosine  (cytoplasm)

12324. KLMA_20308_Post_translation_PSTA_sec_RAC_complex
   KLMA 20308 peptide -> KLMA 20308 translocate 1  (cytoplasm)

12325. KLMA_20308_Post_translation_PSTA_sec_Ssa1_Ydj1_Snl1_complex
   ATP + H2O + KLMA 20308 translocate 1 -> H+ + ADP + phosphate + KLMA 20308 translocate 2  (cytoplasm)

12326. KLMA_20308_Post_translation_PSTA_sec_SEC61SEC63C_complex
   KLMA 20308 translocate 2 -> KLMA 20308 translocate 3  (cytoplasm)

12327. KLMA_20319 signal peptide recognition
   KLMA 20319 peptide -> KLMA 20319 translocate 1  (cytoplasm)

12328. KLMA_20319 signal peptide recognition
   KLMA 20319 translocate 1 -> KLMA 20319 translocate 2  (cytoplasm)

12329. Biding of KLMA_20319-SRPC-SRC to the translocator SEC61C SRCPC and SRC dissociation
   2 H2O + 2 GTP + KLMA 20319 translocate 2 -> H+ + 2 phosphate + 2 GDP + KLMA 20319 translocate 3  (cytoplasm)

12330. Biding of KLMA_20319-SRPC-SRC to the translocator SEC61C alternative SRCPC and SRC dissociation
   2 H2O + 2 GTP + KLMA 20319 translocate 2 -> H+ + 2 phosphate + 2 GDP + KLMA 20319 translocate 3  (cytoplasm)

12331. KLMA_20323_Post_translation_PSTA_sec_RAC_complex
   KLMA 20323 peptide -> KLMA 20323 translocate 1  (cytoplasm)

12332. KLMA_20323_Post_translation_PSTA_sec_Ssa1_Ydj1_Snl1_complex
   ATP + H2O + KLMA 20323 translocate 1 -> H+ + ADP + phosphate + KLMA 20323 translocate 2  (cytoplasm)

12333. KLMA_20323_Post_translation_PSTA_sec_SEC61SEC63C_complex
   KLMA 20323 translocate 2 -> KLMA 20323 translocate 3  (cytoplasm)

12334. KLMA_20326_Post_translation_PSTA_sec_RAC_complex
   KLMA 20326 peptide -> KLMA 20326 translocate 1  (cytoplasm)

12335. KLMA_20326_Post_translation_PSTA_sec_Ssa1_Ydj1_Snl1_complex
   ATP + H2O + KLMA 20326 translocate 1 -> H+ + ADP + phosphate + KLMA 20326 translocate 2  (cytoplasm)

12336. KLMA_20326_Post_translation_PSTA_sec_SEC61SEC63C_complex
   KLMA 20326 translocate 2 -> KLMA 20326 translocate 3  (cytoplasm)

12337. KLMA_20331 folding into c
   KLMA 20331 peptide -> KLMA 20331 folding  (cytoplasm)

12338. KLMA_20331 Misfolding
   KLMA 20331 folding -> KLMA 20331 misfolding  (cytoplasm)

12339. KLMA_20331 Misfolding
   KLMA 20331 misfolding -> KLMA 20331 subunit  (cytoplasm)

12340. r_KLMA_20331_subunit_degradation
   483 ATP + 483 H2O + KLMA 20331 subunit -> 483 H+ + 483 ADP + 483 phosphate + 16 L-glycine + 21 L-serine + 34 L-glutamate + 16 L-glutamine + 19 L-aspartate + 22 L-alanine + 19 L-asparagine + 17 L-arginine + 19 L-threonine + 6 L-cysteine + 7 L-tryptophan + 7 L-methionine + 37 L-leucine + 21 L-valine + 9 L-isoleucine + 30 L-lysine + 27 L-proline + 12 L-histidine + 18 L-phenylalanine + 16 L-tyrosine  (cytoplasm)

12341. KLMA_20332 folding into c
   KLMA 20332 peptide -> KLMA 20332 folding  (cytoplasm)

12342. KLMA_20332 Misfolding
   KLMA 20332 folding -> KLMA 20332 misfolding  (cytoplasm)

12343. KLMA_20332 Misfolding
   KLMA 20332 misfolding -> KLMA 20332 subunit  (cytoplasm)

12344. r_KLMA_20332_subunit_degradation
   898 ATP + 898 H2O + KLMA 20332 subunit -> 898 H+ + 898 ADP + 898 phosphate + 52 L-glycine + 39 L-serine + 42 L-glutamate + 14 L-glutamine + 51 L-aspartate + 43 L-alanine + 38 L-asparagine + 19 L-arginine + 53 L-threonine + 14 L-cysteine + 6 L-tryptophan + 9 L-methionine + 58 L-leucine + 49 L-valine + 37 L-isoleucine + 50 L-lysine + 38 L-proline + 14 L-histidine + 33 L-phenylalanine + 33 L-tyrosine  (cytoplasm)

12345. KLMA_20333 folding into c
   KLMA 20333 peptide -> KLMA 20333 folding  (cytoplasm)

12346. KLMA_20333 Misfolding
   KLMA 20333 folding -> KLMA 20333 misfolding  (cytoplasm)

12347. KLMA_20333 Misfolding
   KLMA 20333 misfolding -> KLMA 20333 subunit  (cytoplasm)

12348. r_KLMA_20333_subunit_degradation
   657 ATP + 657 H2O + KLMA 20333 subunit -> 657 H+ + 657 ADP + 657 phosphate + 36 L-glycine + 38 L-serine + 36 L-glutamate + 16 L-glutamine + 26 L-aspartate + 32 L-alanine + 26 L-asparagine + 13 L-arginine + 26 L-threonine + 13 L-cysteine + 3 L-tryptophan + 10 L-methionine + 50 L-leucine + 37 L-valine + 30 L-isoleucine + 38 L-lysine + 24 L-proline + 7 L-histidine + 25 L-phenylalanine + 21 L-tyrosine  (cytoplasm)

12349. KLMA_20354 folding into c
   KLMA 20354 peptide -> KLMA 20354 folding  (cytoplasm)

12350. KLMA_20354 Misfolding
   KLMA 20354 folding -> KLMA 20354 misfolding  (cytoplasm)

12351. KLMA_20354 Misfolding
   KLMA 20354 misfolding -> KLMA 20354 subunit  (cytoplasm)

12352. r_KLMA_20354_subunit_degradation
   507 ATP + 507 H2O + KLMA 20354 subunit -> 507 H+ + 507 ADP + 507 phosphate + 29 L-glycine + 31 L-serine + 21 L-glutamate + 13 L-glutamine + 20 L-aspartate + 44 L-alanine + 20 L-asparagine + 12 L-arginine + 25 L-threonine + 2 L-tryptophan + 4 L-methionine + 39 L-leucine + 30 L-valine + 25 L-isoleucine + 21 L-lysine + 17 L-proline + 14 L-histidine + 13 L-phenylalanine + 11 L-tyrosine  (cytoplasm)

12353. KLMA_20366 signal peptide recognition
   KLMA 20366 peptide -> KLMA 20366 translocate 1  (cytoplasm)

12354. KLMA_20366 signal peptide recognition
   KLMA 20366 translocate 1 -> KLMA 20366 translocate 2  (cytoplasm)

12355. Biding of KLMA_20366-SRPC-SRC to the translocator SEC61C SRCPC and SRC dissociation
   2 H2O + 2 GTP + KLMA 20366 translocate 2 -> H+ + 2 phosphate + 2 GDP + KLMA 20366 translocate 3  (cytoplasm)

12356. Biding of KLMA_20366-SRPC-SRC to the translocator SEC61C alternative SRCPC and SRC dissociation
   2 H2O + 2 GTP + KLMA 20366 translocate 2 -> H+ + 2 phosphate + 2 GDP + KLMA 20366 translocate 3  (cytoplasm)

12357. KLMA_20368_Post_translation_PSTA_sec_RAC_complex
   KLMA 20368 peptide -> KLMA 20368 translocate 1  (cytoplasm)

12358. KLMA_20368_Post_translation_PSTA_sec_Ssa1_Ydj1_Snl1_complex
   ATP + H2O + KLMA 20368 translocate 1 -> H+ + ADP + phosphate + KLMA 20368 translocate 2  (cytoplasm)

12359. KLMA_20368_Post_translation_PSTA_sec_SEC61SEC63C_complex
   KLMA 20368 translocate 2 -> KLMA 20368 translocate 3  (cytoplasm)

12360. KLMA_20370 folding into c
   KLMA 20370 peptide -> KLMA 20370 folding  (cytoplasm)

12361. KLMA_20370 Misfolding
   KLMA 20370 folding -> KLMA 20370 misfolding  (cytoplasm)

12362. KLMA_20370 Misfolding
   KLMA 20370 misfolding -> KLMA 20370 subunit  (cytoplasm)

12363. r_KLMA_20370_subunit_degradation
   633 ATP + 633 H2O + KLMA 20370 subunit -> 633 H+ + 633 ADP + 633 phosphate + 30 L-glycine + 38 L-serine + 37 L-glutamate + 23 L-glutamine + 25 L-aspartate + 30 L-alanine + 28 L-asparagine + 15 L-arginine + 26 L-threonine + 2 L-cysteine + 6 L-tryptophan + 5 L-methionine + 52 L-leucine + 26 L-valine + 31 L-isoleucine + 37 L-lysine + 25 L-proline + 7 L-histidine + 29 L-phenylalanine + 16 L-tyrosine  (cytoplasm)

12364. KLMA_20377 folding into c
   KLMA 20377 peptide -> KLMA 20377 folding  (cytoplasm)

12365. KLMA_20377 Misfolding
   KLMA 20377 folding -> KLMA 20377 misfolding  (cytoplasm)

12366. KLMA_20377 Misfolding
   KLMA 20377 misfolding -> KLMA 20377 subunit  (cytoplasm)

12367. r_KLMA_20377_subunit_degradation
   351 ATP + 351 H2O + KLMA 20377 subunit -> 351 H+ + 351 ADP + 351 phosphate + 18 L-glycine + 13 L-serine + 15 L-glutamate + 10 L-glutamine + 22 L-aspartate + 19 L-alanine + 10 L-asparagine + 10 L-arginine + 20 L-threonine + 5 L-cysteine + 3 L-tryptophan + 5 L-methionine + 22 L-leucine + 18 L-valine + 17 L-isoleucine + 19 L-lysine + 13 L-proline + 8 L-histidine + 17 L-phenylalanine + 7 L-tyrosine  (cytoplasm)

12368. KLMA_20402 signal peptide recognition
   KLMA 20402 peptide -> KLMA 20402 translocate 1  (cytoplasm)

12369. KLMA_20402 signal peptide recognition
   KLMA 20402 translocate 1 -> KLMA 20402 translocate 2  (cytoplasm)

12370. Biding of KLMA_20402-SRPC-SRC to the translocator SEC61C SRCPC and SRC dissociation
   2 H2O + 2 GTP + KLMA 20402 translocate 2 -> H+ + 2 phosphate + 2 GDP + KLMA 20402 translocate 3  (cytoplasm)

12371. Biding of KLMA_20402-SRPC-SRC to the translocator SEC61C alternative SRCPC and SRC dissociation
   2 H2O + 2 GTP + KLMA 20402 translocate 2 -> H+ + 2 phosphate + 2 GDP + KLMA 20402 translocate 3  (cytoplasm)

12372. KLMA_20405 signal peptide recognition
   KLMA 20405 peptide -> KLMA 20405 translocate 1  (cytoplasm)

12373. KLMA_20405 signal peptide recognition
   KLMA 20405 translocate 1 -> KLMA 20405 translocate 2  (cytoplasm)

12374. Biding of KLMA_20405-SRPC-SRC to the translocator SEC61C SRCPC and SRC dissociation
   2 H2O + 2 GTP + KLMA 20405 translocate 2 -> H+ + 2 phosphate + 2 GDP + KLMA 20405 translocate 3  (cytoplasm)

12375. Biding of KLMA_20405-SRPC-SRC to the translocator SEC61C alternative SRCPC and SRC dissociation
   2 H2O + 2 GTP + KLMA 20405 translocate 2 -> H+ + 2 phosphate + 2 GDP + KLMA 20405 translocate 3  (cytoplasm)

12376. KLMA_20407 folding into c
   KLMA 20407 peptide -> KLMA 20407 folding  (cytoplasm)

12377. KLMA_20407 Misfolding
   KLMA 20407 folding -> KLMA 20407 misfolding  (cytoplasm)

12378. KLMA_20407 Misfolding
   KLMA 20407 misfolding -> KLMA 20407 subunit  (cytoplasm)

12379. r_KLMA_20407_subunit_degradation
   209 ATP + 209 H2O + KLMA 20407 subunit -> 209 H+ + 209 ADP + 209 phosphate + 13 L-glycine + 12 L-serine + 14 L-glutamate + 6 L-glutamine + 6 L-aspartate + 5 L-alanine + 9 L-asparagine + L-arginine + 3 L-threonine + 4 L-cysteine + L-tryptophan + 2 L-methionine + 15 L-leucine + 15 L-valine + 5 L-isoleucine + 21 L-lysine + 9 L-proline + L-histidine + 13 L-phenylalanine + 7 L-tyrosine  (cytoplasm)

12380. KLMA_20413 folding into c
   KLMA 20413 peptide -> KLMA 20413 folding  (cytoplasm)

12381. KLMA_20413 Misfolding
   KLMA 20413 folding -> KLMA 20413 misfolding  (cytoplasm)

12382. KLMA_20413 Misfolding
   KLMA 20413 misfolding -> KLMA 20413 subunit  (cytoplasm)

12383. r_KLMA_20413_subunit_degradation
   717 ATP + 717 H2O + KLMA 20413 subunit -> 717 H+ + 717 ADP + 717 phosphate + 52 L-glycine + 32 L-serine + 37 L-glutamate + 16 L-glutamine + 38 L-aspartate + 42 L-alanine + 23 L-asparagine + 20 L-arginine + 31 L-threonine + 9 L-cysteine + 5 L-tryptophan + 7 L-methionine + 48 L-leucine + 44 L-valine + 30 L-isoleucine + 42 L-lysine + 22 L-proline + 9 L-histidine + 24 L-phenylalanine + 22 L-tyrosine  (cytoplasm)

12384. KLMA_20414 folding into c
   KLMA 20414 peptide -> KLMA 20414 folding  (cytoplasm)

12385. KLMA_20414 Misfolding
   KLMA 20414 folding -> KLMA 20414 misfolding  (cytoplasm)

12386. KLMA_20414 Misfolding
   KLMA 20414 misfolding -> KLMA 20414 subunit  (cytoplasm)

12387. r_KLMA_20414_subunit_degradation
   473 ATP + 473 H2O + KLMA 20414 subunit -> 473 H+ + 473 ADP + 473 phosphate + 31 L-glycine + 21 L-serine + 21 L-glutamate + 16 L-glutamine + 23 L-aspartate + 32 L-alanine + 15 L-asparagine + 15 L-arginine + 21 L-threonine + 7 L-cysteine + L-tryptophan + 9 L-methionine + 33 L-leucine + 27 L-valine + 23 L-isoleucine + 26 L-lysine + 18 L-proline + 9 L-histidine + 11 L-phenylalanine + 6 L-tyrosine  (cytoplasm)

12388. KLMA_20423 signal peptide recognition
   KLMA 20423 peptide -> KLMA 20423 translocate 1  (cytoplasm)

12389. KLMA_20423 signal peptide recognition
   KLMA 20423 translocate 1 -> KLMA 20423 translocate 2  (cytoplasm)

12390. Biding of KLMA_20423-SRPC-SRC to the translocator SEC61C SRCPC and SRC dissociation
   2 H2O + 2 GTP + KLMA 20423 translocate 2 -> H+ + 2 phosphate + 2 GDP + KLMA 20423 translocate 3  (cytoplasm)

12391. Biding of KLMA_20423-SRPC-SRC to the translocator SEC61C alternative SRCPC and SRC dissociation
   2 H2O + 2 GTP + KLMA 20423 translocate 2 -> H+ + 2 phosphate + 2 GDP + KLMA 20423 translocate 3  (cytoplasm)

12392. KLMA_20424 signal peptide recognition
   KLMA 20424 peptide -> KLMA 20424 translocate 1  (cytoplasm)

12393. KLMA_20424 signal peptide recognition
   KLMA 20424 translocate 1 -> KLMA 20424 translocate 2  (cytoplasm)

12394. Biding of KLMA_20424-SRPC-SRC to the translocator SEC61C SRCPC and SRC dissociation
   2 H2O + 2 GTP + KLMA 20424 translocate 2 -> H+ + 2 phosphate + 2 GDP + KLMA 20424 translocate 3  (cytoplasm)

12395. Biding of KLMA_20424-SRPC-SRC to the translocator SEC61C alternative SRCPC and SRC dissociation
   2 H2O + 2 GTP + KLMA 20424 translocate 2 -> H+ + 2 phosphate + 2 GDP + KLMA 20424 translocate 3  (cytoplasm)

12396. KLMA_20431 folding into c
   KLMA 20431 peptide -> KLMA 20431 folding  (cytoplasm)

12397. KLMA_20431 Misfolding
   KLMA 20431 folding -> KLMA 20431 misfolding  (cytoplasm)

12398. KLMA_20431 Misfolding
   KLMA 20431 misfolding -> KLMA 20431 subunit  (cytoplasm)

12399. r_KLMA_20431_subunit_degradation
   586 ATP + 586 H2O + KLMA 20431 subunit -> 586 H+ + 586 ADP + 586 phosphate + 33 L-glycine + 35 L-serine + 31 L-glutamate + 14 L-glutamine + 25 L-aspartate + 21 L-alanine + 23 L-asparagine + 22 L-arginine + 34 L-threonine + 5 L-cysteine + 5 L-tryptophan + 7 L-methionine + 51 L-leucine + 16 L-valine + 31 L-isoleucine + 29 L-lysine + 21 L-proline + 9 L-histidine + 17 L-phenylalanine + 23 L-tyrosine  (cytoplasm)

12400. KLMA_20433_Post_translation_PSTA_sec_RAC_complex
   KLMA 20433 peptide -> KLMA 20433 translocate 1  (cytoplasm)

12401. KLMA_20433_Post_translation_PSTA_sec_Ssa1_Ydj1_Snl1_complex
   ATP + H2O + KLMA 20433 translocate 1 -> H+ + ADP + phosphate + KLMA 20433 translocate 2  (cytoplasm)

12402. KLMA_20433_Post_translation_PSTA_sec_SEC61SEC63C_complex
   KLMA 20433 translocate 2 -> KLMA 20433 translocate 3  (cytoplasm)

12403. KLMA_20447 folding into c
   KLMA 20447 peptide -> KLMA 20447 folding  (cytoplasm)

12404. KLMA_20447 Misfolding
   KLMA 20447 folding -> KLMA 20447 misfolding  (cytoplasm)

12405. KLMA_20447 Misfolding
   KLMA 20447 misfolding -> KLMA 20447 subunit  (cytoplasm)

12406. r_KLMA_20447_subunit_degradation
   664 ATP + 664 H2O + KLMA 20447 subunit -> 664 H+ + 664 ADP + 664 phosphate + 10 L-glycine + 37 L-serine + 47 L-glutamate + 18 L-glutamine + 41 L-aspartate + 19 L-alanine + 29 L-asparagine + 18 L-arginine + 24 L-threonine + 5 L-cysteine + 5 L-tryptophan + 10 L-methionine + 48 L-leucine + 27 L-valine + 49 L-isoleucine + 35 L-lysine + 23 L-proline + 12 L-histidine + 29 L-phenylalanine + 26 L-tyrosine  (cytoplasm)

12407. KLMA_20454 folding into c
   KLMA 20454 peptide -> KLMA 20454 folding  (cytoplasm)

12408. KLMA_20454 Misfolding
   KLMA 20454 folding -> KLMA 20454 misfolding  (cytoplasm)

12409. KLMA_20454 Misfolding
   KLMA 20454 misfolding -> KLMA 20454 subunit  (cytoplasm)

12410. r_KLMA_20454_subunit_degradation
   517 ATP + 517 H2O + KLMA 20454 subunit -> 517 H+ + 517 ADP + 517 phosphate + 27 L-glycine + 41 L-serine + 16 L-glutamate + 19 L-glutamine + 22 L-aspartate + 34 L-alanine + 16 L-asparagine + 5 L-arginine + 21 L-threonine + 7 L-cysteine + 4 L-tryptophan + 6 L-methionine + 41 L-leucine + 30 L-valine + 26 L-isoleucine + 25 L-lysine + 21 L-proline + 13 L-histidine + 16 L-phenylalanine + 9 L-tyrosine  (cytoplasm)

12411. KLMA_20459 folding into c
   KLMA 20459 peptide -> KLMA 20459 folding  (cytoplasm)

12412. KLMA_20459 Misfolding
   KLMA 20459 folding -> KLMA 20459 misfolding  (cytoplasm)

12413. KLMA_20459 Misfolding
   KLMA 20459 misfolding -> KLMA 20459 subunit  (cytoplasm)

12414. r_KLMA_20459_subunit_degradation
   832 ATP + 832 H2O + KLMA 20459 subunit -> 832 H+ + 832 ADP + 832 phosphate + 47 L-glycine + 38 L-serine + 56 L-glutamate + 24 L-glutamine + 44 L-aspartate + 60 L-alanine + 30 L-asparagine + 29 L-arginine + 50 L-threonine + 5 L-cysteine + L-tryptophan + 9 L-methionine + 49 L-leucine + 45 L-valine + 37 L-isoleucine + 47 L-lysine + 28 L-proline + 5 L-histidine + 24 L-phenylalanine + 13 L-tyrosine  (cytoplasm)

12415. KLMA_20462_Post_translation_PSTA_sec_RAC_complex
   KLMA 20462 peptide -> KLMA 20462 translocate 1  (cytoplasm)

12416. KLMA_20462_Post_translation_PSTA_sec_Ssa1_Ydj1_Snl1_complex
   ATP + H2O + KLMA 20462 translocate 1 -> H+ + ADP + phosphate + KLMA 20462 translocate 2  (cytoplasm)

12417. KLMA_20462_Post_translation_PSTA_sec_SEC61SEC63C_complex
   KLMA 20462 translocate 2 -> KLMA 20462 translocate 3  (cytoplasm)

12418. KLMA_20468 signal peptide recognition
   KLMA 20468 peptide -> KLMA 20468 translocate 1  (cytoplasm)

12419. KLMA_20468 signal peptide recognition
   KLMA 20468 translocate 1 -> KLMA 20468 translocate 2  (cytoplasm)

12420. Biding of KLMA_20468-SRPC-SRC to the translocator SEC61C SRCPC and SRC dissociation
   2 H2O + 2 GTP + KLMA 20468 translocate 2 -> H+ + 2 phosphate + 2 GDP + KLMA 20468 translocate 3  (cytoplasm)

12421. Biding of KLMA_20468-SRPC-SRC to the translocator SEC61C alternative SRCPC and SRC dissociation
   2 H2O + 2 GTP + KLMA 20468 translocate 2 -> H+ + 2 phosphate + 2 GDP + KLMA 20468 translocate 3  (cytoplasm)

12422. KLMA_20471 signal peptide recognition
   KLMA 20471 peptide -> KLMA 20471 translocate 1  (cytoplasm)

12423. KLMA_20471 signal peptide recognition
   KLMA 20471 translocate 1 -> KLMA 20471 translocate 2  (cytoplasm)

12424. Biding of KLMA_20471-SRPC-SRC to the translocator SEC61C SRCPC and SRC dissociation
   2 H2O + 2 GTP + KLMA 20471 translocate 2 -> H+ + 2 phosphate + 2 GDP + KLMA 20471 translocate 3  (cytoplasm)

12425. Biding of KLMA_20471-SRPC-SRC to the translocator SEC61C alternative SRCPC and SRC dissociation
   2 H2O + 2 GTP + KLMA 20471 translocate 2 -> H+ + 2 phosphate + 2 GDP + KLMA 20471 translocate 3  (cytoplasm)

12426. KLMA_20473 folding into c
   KLMA 20473 peptide -> KLMA 20473 folding  (cytoplasm)

12427. KLMA_20473 Misfolding
   KLMA 20473 folding -> KLMA 20473 misfolding  (cytoplasm)

12428. KLMA_20473 Misfolding
   KLMA 20473 misfolding -> KLMA 20473 subunit  (cytoplasm)

12429. r_KLMA_20473_subunit_degradation
   2672 ATP + 2672 H2O + KLMA 20473 subunit -> 2672 H+ + 2672 ADP + 2672 phosphate + 92 L-glycine + 205 L-serine + 140 L-glutamate + 83 L-glutamine + 125 L-aspartate + 83 L-alanine + 150 L-asparagine + 95 L-arginine + 131 L-threonine + 27 L-cysteine + 19 L-tryptophan + 56 L-methionine + 178 L-leucine + 104 L-valine + 128 L-isoleucine + 166 L-lysine + 80 L-proline + 46 L-histidine + 88 L-phenylalanine + 61 L-tyrosine  (cytoplasm)

12430. KLMA_20483 folding into c
   KLMA 20483 peptide -> KLMA 20483 folding  (cytoplasm)

12431. KLMA_20483 Misfolding
   KLMA 20483 folding -> KLMA 20483 misfolding  (cytoplasm)

12432. KLMA_20483 Misfolding
   KLMA 20483 misfolding -> KLMA 20483 subunit  (cytoplasm)

12433. r_KLMA_20483_subunit_degradation
   470 ATP + 470 H2O + KLMA 20483 subunit -> 470 H+ + 470 ADP + 470 phosphate + 30 L-glycine + 27 L-serine + 26 L-glutamate + 6 L-glutamine + 20 L-aspartate + 37 L-alanine + 16 L-asparagine + 13 L-arginine + 16 L-threonine + 2 L-cysteine + 4 L-tryptophan + 7 L-methionine + 42 L-leucine + 29 L-valine + 23 L-isoleucine + 23 L-lysine + 22 L-proline + 6 L-histidine + 9 L-phenylalanine + 5 L-tyrosine  (cytoplasm)

12434. KLMA_20485 signal peptide recognition
   KLMA 20485 peptide -> KLMA 20485 translocate 1  (cytoplasm)

12435. KLMA_20485 signal peptide recognition
   KLMA 20485 translocate 1 -> KLMA 20485 translocate 2  (cytoplasm)

12436. Biding of KLMA_20485-SRPC-SRC to the translocator SEC61C SRCPC and SRC dissociation
   2 H2O + 2 GTP + KLMA 20485 translocate 2 -> H+ + 2 phosphate + 2 GDP + KLMA 20485 translocate 3  (cytoplasm)

12437. Biding of KLMA_20485-SRPC-SRC to the translocator SEC61C alternative SRCPC and SRC dissociation
   2 H2O + 2 GTP + KLMA 20485 translocate 2 -> H+ + 2 phosphate + 2 GDP + KLMA 20485 translocate 3  (cytoplasm)

12438. KLMA_20490 signal peptide recognition
   KLMA 20490 peptide -> KLMA 20490 translocate 1  (cytoplasm)

12439. KLMA_20490 signal peptide recognition
   KLMA 20490 translocate 1 -> KLMA 20490 translocate 2  (cytoplasm)

12440. Biding of KLMA_20490-SRPC-SRC to the translocator SEC61C SRCPC and SRC dissociation
   2 H2O + 2 GTP + KLMA 20490 translocate 2 -> H+ + 2 phosphate + 2 GDP + KLMA 20490 translocate 3  (cytoplasm)

12441. Biding of KLMA_20490-SRPC-SRC to the translocator SEC61C alternative SRCPC and SRC dissociation
   2 H2O + 2 GTP + KLMA 20490 translocate 2 -> H+ + 2 phosphate + 2 GDP + KLMA 20490 translocate 3  (cytoplasm)

12442. KLMA_20493 folding into c
   KLMA 20493 peptide -> KLMA 20493 folding  (cytoplasm)

12443. KLMA_20493 Misfolding
   KLMA 20493 folding -> KLMA 20493 misfolding  (cytoplasm)

12444. KLMA_20493 Misfolding
   KLMA 20493 misfolding -> KLMA 20493 subunit  (cytoplasm)

12445. r_KLMA_20493_subunit_degradation
   773 ATP + 773 H2O + KLMA 20493 subunit -> 773 H+ + 773 ADP + 773 phosphate + 30 L-glycine + 35 L-serine + 54 L-glutamate + 18 L-glutamine + 29 L-aspartate + 35 L-alanine + 37 L-asparagine + 23 L-arginine + 37 L-threonine + 9 L-cysteine + 4 L-tryptophan + 8 L-methionine + 60 L-leucine + 32 L-valine + 49 L-isoleucine + 45 L-lysine + 31 L-proline + 14 L-histidine + 23 L-phenylalanine + 23 L-tyrosine  (cytoplasm)

12446. KLMA_20505_Post_translation_PSTA_sec_RAC_complex
   KLMA 20505 peptide -> KLMA 20505 translocate 1  (cytoplasm)

12447. KLMA_20505_Post_translation_PSTA_sec_Ssa1_Ydj1_Snl1_complex
   ATP + H2O + KLMA 20505 translocate 1 -> H+ + ADP + phosphate + KLMA 20505 translocate 2  (cytoplasm)

12448. KLMA_20505_Post_translation_PSTA_sec_SEC61SEC63C_complex
   KLMA 20505 translocate 2 -> KLMA 20505 translocate 3  (cytoplasm)

12449. KLMA_20544_Post_translation_PSTA_sec_RAC_complex
   KLMA 20544 peptide -> KLMA 20544 translocate 1  (cytoplasm)

12450. KLMA_20544_Post_translation_PSTA_sec_Ssa1_Ydj1_Snl1_complex
   ATP + H2O + KLMA 20544 translocate 1 -> H+ + ADP + phosphate + KLMA 20544 translocate 2  (cytoplasm)

12451. KLMA_20544_Post_translation_PSTA_sec_SEC61SEC63C_complex
   KLMA 20544 translocate 2 -> KLMA 20544 translocate 3  (cytoplasm)

12452. KLMA_20551 signal peptide recognition
   KLMA 20551 peptide -> KLMA 20551 translocate 1  (cytoplasm)

12453. KLMA_20551 signal peptide recognition
   KLMA 20551 translocate 1 -> KLMA 20551 translocate 2  (cytoplasm)

12454. Biding of KLMA_20551-SRPC-SRC to the translocator SEC61C SRCPC and SRC dissociation
   2 H2O + 2 GTP + KLMA 20551 translocate 2 -> H+ + 2 phosphate + 2 GDP + KLMA 20551 translocate 3  (cytoplasm)

12455. Biding of KLMA_20551-SRPC-SRC to the translocator SEC61C alternative SRCPC and SRC dissociation
   2 H2O + 2 GTP + KLMA 20551 translocate 2 -> H+ + 2 phosphate + 2 GDP + KLMA 20551 translocate 3  (cytoplasm)

12456. KLMA_20552 folding into c
   KLMA 20552 peptide -> KLMA 20552 folding  (cytoplasm)

12457. KLMA_20552 Misfolding
   KLMA 20552 folding -> KLMA 20552 misfolding  (cytoplasm)

12458. KLMA_20552 Misfolding
   KLMA 20552 misfolding -> KLMA 20552 subunit  (cytoplasm)

12459. r_KLMA_20552_subunit_degradation
   543 ATP + 543 H2O + KLMA 20552 subunit -> 543 H+ + 543 ADP + 543 phosphate + 27 L-glycine + 21 L-serine + 40 L-glutamate + 13 L-glutamine + 37 L-aspartate + 29 L-alanine + 17 L-asparagine + 15 L-arginine + 23 L-threonine + 6 L-cysteine + 5 L-tryptophan + 11 L-methionine + 39 L-leucine + 31 L-valine + 18 L-isoleucine + 21 L-lysine + 17 L-proline + 10 L-histidine + 17 L-phenylalanine + 22 L-tyrosine  (cytoplasm)

12460. KLMA_20566 folding into c
   KLMA 20566 peptide -> KLMA 20566 folding  (cytoplasm)

12461. KLMA_20566 Misfolding
   KLMA 20566 folding -> KLMA 20566 misfolding  (cytoplasm)

12462. KLMA_20566 Misfolding
   KLMA 20566 misfolding -> KLMA 20566 subunit  (cytoplasm)

12463. r_KLMA_20566_subunit_degradation
   405 ATP + 405 H2O + KLMA 20566 subunit -> 405 H+ + 405 ADP + 405 phosphate + 21 L-glycine + 23 L-serine + 19 L-glutamate + 9 L-glutamine + 23 L-aspartate + 12 L-alanine + 19 L-asparagine + 16 L-arginine + 13 L-threonine + 8 L-cysteine + 7 L-tryptophan + 10 L-methionine + 26 L-leucine + 23 L-valine + 26 L-isoleucine + 19 L-lysine + 9 L-proline + 7 L-histidine + 10 L-phenylalanine + 13 L-tyrosine  (cytoplasm)

12464. KLMA_20580_Post_translation_PSTA_sec_RAC_complex
   KLMA 20580 peptide -> KLMA 20580 translocate 1  (cytoplasm)

12465. KLMA_20580_Post_translation_PSTA_sec_Ssa1_Ydj1_Snl1_complex
   ATP + H2O + KLMA 20580 translocate 1 -> H+ + ADP + phosphate + KLMA 20580 translocate 2  (cytoplasm)

12466. KLMA_20580_Post_translation_PSTA_sec_SEC61SEC63C_complex
   KLMA 20580 translocate 2 -> KLMA 20580 translocate 3  (cytoplasm)

12467. KLMA_20586_Post_translation_PSTA_sec_RAC_complex
   KLMA 20586 peptide -> KLMA 20586 translocate 1  (cytoplasm)

12468. KLMA_20586_Post_translation_PSTA_sec_Ssa1_Ydj1_Snl1_complex
   ATP + H2O + KLMA 20586 translocate 1 -> H+ + ADP + phosphate + KLMA 20586 translocate 2  (cytoplasm)

12469. KLMA_20586_Post_translation_PSTA_sec_SEC61SEC63C_complex
   KLMA 20586 translocate 2 -> KLMA 20586 translocate 3  (cytoplasm)

12470. KLMA_20587_Post_translation_PSTA_sec_RAC_complex
   KLMA 20587 peptide -> KLMA 20587 translocate 1  (cytoplasm)

12471. KLMA_20587_Post_translation_PSTA_sec_Ssa1_Ydj1_Snl1_complex
   ATP + H2O + KLMA 20587 translocate 1 -> H+ + ADP + phosphate + KLMA 20587 translocate 2  (cytoplasm)

12472. KLMA_20587_Post_translation_PSTA_sec_SEC61SEC63C_complex
   KLMA 20587 translocate 2 -> KLMA 20587 translocate 3  (cytoplasm)

12473. KLMA_20592_Post_translation_PSTA_sec_RAC_complex
   KLMA 20592 peptide -> KLMA 20592 translocate 1  (cytoplasm)

12474. KLMA_20592_Post_translation_PSTA_sec_Ssa1_Ydj1_Snl1_complex
   ATP + H2O + KLMA 20592 translocate 1 -> H+ + ADP + phosphate + KLMA 20592 translocate 2  (cytoplasm)

12475. KLMA_20592_Post_translation_PSTA_sec_SEC61SEC63C_complex
   KLMA 20592 translocate 2 -> KLMA 20592 translocate 3  (cytoplasm)

12476. KLMA_20597 folding into c
   KLMA 20597 peptide -> KLMA 20597 folding  (cytoplasm)

12477. KLMA_20597 Misfolding
   KLMA 20597 folding -> KLMA 20597 misfolding  (cytoplasm)

12478. KLMA_20597 Misfolding
   KLMA 20597 misfolding -> KLMA 20597 subunit  (cytoplasm)

12479. r_KLMA_20597_subunit_degradation
   819 ATP + 819 H2O + KLMA 20597 subunit -> 819 H+ + 819 ADP + 819 phosphate + 37 L-glycine + 46 L-serine + 46 L-glutamate + 12 L-glutamine + 39 L-aspartate + 41 L-alanine + 39 L-asparagine + 19 L-arginine + 29 L-threonine + 7 L-cysteine + 5 L-tryptophan + 19 L-methionine + 50 L-leucine + 52 L-valine + 41 L-isoleucine + 48 L-lysine + 30 L-proline + 13 L-histidine + 31 L-phenylalanine + 27 L-tyrosine  (cytoplasm)

12480. KLMA_20598 folding into c
   KLMA 20598 peptide -> KLMA 20598 folding  (cytoplasm)

12481. KLMA_20598 Misfolding
   KLMA 20598 folding -> KLMA 20598 misfolding  (cytoplasm)

12482. KLMA_20598 Misfolding
   KLMA 20598 misfolding -> KLMA 20598 subunit  (cytoplasm)

12483. r_KLMA_20598_subunit_degradation
   739 ATP + 739 H2O + KLMA 20598 subunit -> 739 H+ + 739 ADP + 739 phosphate + 35 L-glycine + 45 L-serine + 40 L-glutamate + 17 L-glutamine + 24 L-aspartate + 49 L-alanine + 30 L-asparagine + 20 L-arginine + 25 L-threonine + 8 L-cysteine + L-tryptophan + 19 L-methionine + 45 L-leucine + 47 L-valine + 45 L-isoleucine + 40 L-lysine + 31 L-proline + 14 L-histidine + 17 L-phenylalanine + 18 L-tyrosine  (cytoplasm)

12484. KLMA_20600 signal peptide recognition
   KLMA 20600 peptide -> KLMA 20600 translocate 1  (cytoplasm)

12485. KLMA_20600 signal peptide recognition
   KLMA 20600 translocate 1 -> KLMA 20600 translocate 2  (cytoplasm)

12486. Biding of KLMA_20600-SRPC-SRC to the translocator SEC61C SRCPC and SRC dissociation
   2 H2O + 2 GTP + KLMA 20600 translocate 2 -> H+ + 2 phosphate + 2 GDP + KLMA 20600 translocate 3  (cytoplasm)

12487. Biding of KLMA_20600-SRPC-SRC to the translocator SEC61C alternative SRCPC and SRC dissociation
   2 H2O + 2 GTP + KLMA 20600 translocate 2 -> H+ + 2 phosphate + 2 GDP + KLMA 20600 translocate 3  (cytoplasm)

12488. KLMA_20604 folding into c
   KLMA 20604 peptide -> KLMA 20604 folding  (cytoplasm)

12489. KLMA_20604 Misfolding
   KLMA 20604 folding -> KLMA 20604 misfolding  (cytoplasm)

12490. KLMA_20604 Misfolding
   KLMA 20604 misfolding -> KLMA 20604 subunit  (cytoplasm)

12491. r_KLMA_20604_subunit_degradation
   313 ATP + 313 H2O + KLMA 20604 subunit -> 313 H+ + 313 ADP + 313 phosphate + 14 L-glycine + 14 L-serine + 21 L-glutamate + 8 L-glutamine + 12 L-aspartate + 19 L-alanine + 14 L-asparagine + 6 L-arginine + 7 L-threonine + 2 L-cysteine + 4 L-tryptophan + 6 L-methionine + 22 L-leucine + 19 L-valine + 9 L-isoleucine + 23 L-lysine + 9 L-proline + 6 L-histidine + 17 L-phenylalanine + 10 L-tyrosine  (cytoplasm)

12492. KLMA_20612 signal peptide recognition
   KLMA 20612 peptide -> KLMA 20612 translocate 1  (cytoplasm)

12493. KLMA_20612 signal peptide recognition
   KLMA 20612 translocate 1 -> KLMA 20612 translocate 2  (cytoplasm)

12494. Biding of KLMA_20612-SRPC-SRC to the translocator SEC61C SRCPC and SRC dissociation
   2 H2O + 2 GTP + KLMA 20612 translocate 2 -> H+ + 2 phosphate + 2 GDP + KLMA 20612 translocate 3  (cytoplasm)

12495. Biding of KLMA_20612-SRPC-SRC to the translocator SEC61C alternative SRCPC and SRC dissociation
   2 H2O + 2 GTP + KLMA 20612 translocate 2 -> H+ + 2 phosphate + 2 GDP + KLMA 20612 translocate 3  (cytoplasm)

12496. KLMA_20619 folding into c
   KLMA 20619 peptide -> KLMA 20619 folding  (cytoplasm)

12497. KLMA_20619 Misfolding
   KLMA 20619 folding -> KLMA 20619 misfolding  (cytoplasm)

12498. KLMA_20619 Misfolding
   KLMA 20619 misfolding -> KLMA 20619 subunit  (cytoplasm)

12499. r_KLMA_20619_subunit_degradation
   400 ATP + 400 H2O + KLMA 20619 subunit -> 400 H+ + 400 ADP + 400 phosphate + 24 L-glycine + 17 L-serine + 21 L-glutamate + 9 L-glutamine + 15 L-aspartate + 16 L-alanine + 17 L-asparagine + 13 L-arginine + 22 L-threonine + L-cysteine + 7 L-tryptophan + 5 L-methionine + 29 L-leucine + 21 L-valine + 22 L-isoleucine + 21 L-lysine + 22 L-proline + 5 L-histidine + 10 L-phenylalanine + 12 L-tyrosine  (cytoplasm)

12500. KLMA_20626 signal peptide recognition
   KLMA 20626 peptide -> KLMA 20626 translocate 1  (cytoplasm)

12501. KLMA_20626 signal peptide recognition
   KLMA 20626 translocate 1 -> KLMA 20626 translocate 2  (cytoplasm)

12502. Biding of KLMA_20626-SRPC-SRC to the translocator SEC61C SRCPC and SRC dissociation
   2 H2O + 2 GTP + KLMA 20626 translocate 2 -> H+ + 2 phosphate + 2 GDP + KLMA 20626 translocate 3  (cytoplasm)

12503. Biding of KLMA_20626-SRPC-SRC to the translocator SEC61C alternative SRCPC and SRC dissociation
   2 H2O + 2 GTP + KLMA 20626 translocate 2 -> H+ + 2 phosphate + 2 GDP + KLMA 20626 translocate 3  (cytoplasm)

12504. KLMA_20629 folding into c
   KLMA 20629 peptide -> KLMA 20629 folding  (cytoplasm)

12505. KLMA_20629 Misfolding
   KLMA 20629 folding -> KLMA 20629 misfolding  (cytoplasm)

12506. KLMA_20629 Misfolding
   KLMA 20629 misfolding -> KLMA 20629 subunit  (cytoplasm)

12507. r_KLMA_20629_subunit_degradation
   214 ATP + 214 H2O + KLMA 20629 subunit -> 214 H+ + 214 ADP + 214 phosphate + 16 L-glycine + 9 L-serine + 12 L-glutamate + 6 L-glutamine + 9 L-aspartate + 14 L-alanine + 6 L-asparagine + 5 L-arginine + 7 L-threonine + L-cysteine + 2 L-tryptophan + 6 L-methionine + 15 L-leucine + 13 L-valine + 14 L-isoleucine + 12 L-lysine + 6 L-proline + 5 L-histidine + 5 L-phenylalanine + 3 L-tyrosine  (cytoplasm)

12508. KLMA_20637 folding into c
   KLMA 20637 peptide -> KLMA 20637 folding  (cytoplasm)

12509. KLMA_20637 Misfolding
   KLMA 20637 folding -> KLMA 20637 misfolding  (cytoplasm)

12510. KLMA_20637 Misfolding
   KLMA 20637 misfolding -> KLMA 20637 subunit  (cytoplasm)

12511. r_KLMA_20637_subunit_degradation
   422 ATP + 422 H2O + KLMA 20637 subunit -> 422 H+ + 422 ADP + 422 phosphate + 28 L-glycine + 32 L-serine + 21 L-glutamate + 6 L-glutamine + 17 L-aspartate + 19 L-alanine + 10 L-asparagine + 8 L-arginine + 20 L-threonine + 11 L-cysteine + 2 L-tryptophan + 7 L-methionine + 34 L-leucine + 24 L-valine + 22 L-isoleucine + 24 L-lysine + 12 L-proline + 9 L-histidine + 7 L-phenylalanine + 13 L-tyrosine  (cytoplasm)

12512. KLMA_20638_Post_translation_PSTA_sec_RAC_complex
   KLMA 20638 peptide -> KLMA 20638 translocate 1  (cytoplasm)

12513. KLMA_20638_Post_translation_PSTA_sec_Ssa1_Ydj1_Snl1_complex
   ATP + H2O + KLMA 20638 translocate 1 -> H+ + ADP + phosphate + KLMA 20638 translocate 2  (cytoplasm)

12514. KLMA_20638_Post_translation_PSTA_sec_SEC61SEC63C_complex
   KLMA 20638 translocate 2 -> KLMA 20638 translocate 3  (cytoplasm)

12515. KLMA_20643 folding into c
   KLMA 20643 peptide -> KLMA 20643 folding  (cytoplasm)

12516. KLMA_20643 Misfolding
   KLMA 20643 folding -> KLMA 20643 misfolding  (cytoplasm)

12517. KLMA_20643 Misfolding
   KLMA 20643 misfolding -> KLMA 20643 subunit  (cytoplasm)

12518. r_KLMA_20643_subunit_degradation
   611 ATP + 611 H2O + KLMA 20643 subunit -> 611 H+ + 611 ADP + 611 phosphate + 31 L-glycine + 36 L-serine + 34 L-glutamate + 21 L-glutamine + 22 L-aspartate + 39 L-alanine + 29 L-asparagine + 13 L-arginine + 20 L-threonine + 6 L-cysteine + 4 L-tryptophan + 8 L-methionine + 46 L-leucine + 24 L-valine + 32 L-isoleucine + 40 L-lysine + 21 L-proline + 8 L-histidine + 20 L-phenylalanine + 17 L-tyrosine  (cytoplasm)

12519. KLMA_20644 signal peptide recognition
   KLMA 20644 peptide -> KLMA 20644 translocate 1  (cytoplasm)

12520. KLMA_20644 signal peptide recognition
   KLMA 20644 translocate 1 -> KLMA 20644 translocate 2  (cytoplasm)